# Cardiolipin Biosynthesis CL(15:0/i-16:0/17:0/i-21:0) (SMP0205153)

Organism: Homo sapiens
Category: Metabolic

## Summary
Cardiolipin (CL) is an important component of the inner mitochondrial membrane where it constitutes about 20% of the total lipid composition. It is essential for the optimal function of numerous enzymes that are involved in mitochondrial energy metabolism (Wikipedia). Cardiolipin biosynthesis occurs mainly in the mitochondria, but there also exists an alternative synthesis route for CDP-diacylglycerol that takes place in the endoplasmic reticulum. This second route may supplement this pathway. All membrane-localized enzymes are coloured dark green in the image. First, dihydroxyacetone phosphate (or glycerone phosphate) from glycolysis is used by the cytosolic enzyme glycerol-3-phosphate dehydrogenase [NAD(+)] to synthesize sn-glycerol 3-phosphate. Second, the mitochondrial outer membrane enzyme glycerol-3-phosphate acyltransferase esterifies an acyl-group to the sn-1 position of sn-glycerol 3-phosphate to form 1-acyl-sn-glycerol 3-phosphate (lysophosphatidic acid or LPA). Third, the enzyme 1-acyl-sn-glycerol-3-phosphate acyltransferase converts LPA into phosphatidic acid (PA or 1,2-diacyl-sn-glycerol 3-phosphate) by esterifying an acyl-group to the sn-2 position of the glycerol backbone. PA is then transferred to the inner mitochondrial membrane to continue cardiolipin synthesis. Fourth, magnesium-dependent phosphatidate cytidylyltransferase catalyzes the conversion of PA into CDP-diacylglycerol. Fifth, CDP-diacylglycerol--glycerol-3-phosphate 3-phosphatidyltransferase synthesizes phosphatidylglycerophosphate (PGP). Sixth, phosphatidylglycerophosphatase and protein-tyrosine phosphatase dephosphorylates PGP to form phosphatidylglycerol (PG). Last, cardiolipin synthase catalyzes the synthesis of cardiolipin by transferring a phosphatidyl group from a second CDP-diacylglycerol to PG. It requires a divalent metal cation cofactor.

## References
PMID 16678169, PMID 21173190, PMID 22409430, PMID 18238778, PMID 16460752, PMID 24549054, PMID 7772607, PMID 14702039, PMID 17974005